# Glycine, serine and threonine metabolism - Xanthomonas sp. GW
KEGG pathway xag00260
Organism: Xanthomonas sp. GW (Prokaryotes > Bacteria > other Gammaproteobacteria > Xanthomonas)
Projected from a reference pathway through KEGG orthologs, so not all of it need apply to this organism.
Class: Metabolism > Amino acid metabolism

Threonine biosynthesis, aspartate => homoserine => threonine (module M00018, complete in this genome):
Step 1: L-Aspartate => 4-Phospho-L-aspartate. ATP + L-Aspartate <=> ADP + 4-Phospho-L-aspartate (R00480, EC 2.7.2.4). Catalysed by bifunctional aspartokinase / homoserine dehydrogenase 1: HEP73_02447; bifunctional diaminopimelate decarboxylase / aspartate kinase: HEP73_01420.
Step 2: 4-Phospho-L-aspartate => L-Aspartate 4-semialdehyde. L-Aspartate 4-semialdehyde + Orthophosphate + NADP+ <=> 4-Phospho-L-aspartate + NADPH + H+ (R02291, EC 1.2.1.11). Catalysed by aspartate-semialdehyde dehydrogenase: HEP73_02813.
Step 3: L-Aspartate 4-semialdehyde <=> L-Homoserine. L-Homoserine + NAD+ <=> L-Aspartate 4-semialdehyde + NADH + H+ (R01773, EC 1.1.1.3). Catalysed by homoserine dehydrogenase: HEP73_01309; bifunctional aspartokinase / homoserine dehydrogenase 1: HEP73_02447. Alternatively: L-Homoserine + NADP+ <=> L-Aspartate 4-semialdehyde + NADPH + H+ (R01775, EC 1.1.1.3). Catalysed by homoserine dehydrogenase: HEP73_01309; bifunctional aspartokinase / homoserine dehydrogenase 1: HEP73_02447.
Step 4: L-Homoserine => O-Phospho-L-homoserine. ATP + L-Homoserine <=> ADP + O-Phospho-L-homoserine (R01771, EC 2.7.1.39). Catalysed by homoserine kinase: HEP73_02446.
Step 5: O-Phospho-L-homoserine => L-Threonine. O-Phospho-L-homoserine + H2O <=> L-Threonine + Orthophosphate (R01466, EC 4.2.3.1). Catalysed by threonine synthase: HEP73_02445.

Glycine cleavage system (module M00621, complete in this genome):
Step 1: Glycine + Lipoylprotein <=> [Protein]-S8-aminomethyldihydrolipoyllysine + CO2 (R03425, EC 1.4.4.2). Catalysed by glycine cleavage system P protein (glycine dehydrogenase): HEP73_03131.
Step 2: [Protein]-S8-aminomethyldihydrolipoyllysine + Tetrahydrofolate <=> Dihydrolipoylprotein + 5,10-Methylenetetrahydrofolate + Ammonia (R04125, EC 2.1.2.10). Catalysed by glycine cleavage system T protein (aminomethyltransferase): HEP73_01282.
Step 3: Dihydrolipoylprotein => Lipoylprotein. Dihydrolipoylprotein + NAD+ <=> Lipoylprotein + NADH + H+ (R03815, EC 1.8.1.4). Catalysed by dihydrolipoyl dehydrogenase: HEP73_01908, lpdA (HEP73_03750).
Step 4: From the substrate of step 2: Glycine + Tetrahydrofolate => Ammonia + 5,10-Methylenetetrahydrofolate. Glycine + Tetrahydrofolate + NAD+ <=> 5,10-Methylenetetrahydrofolate + Ammonia + CO2 + NADH + H+ (R01221, EC 1.4.1.27). Catalysed by glycine cleavage system P protein (glycine dehydrogenase): HEP73_03131; dihydrolipoyl dehydrogenase: HEP73_01908, lpdA; glycine cleavage system T protein (aminomethyltransferase): HEP73_01282; glycine cleavage system H protein: HEP73_01283.

Cysteine biosynthesis, homocysteine + serine => cysteine (module M00338, complete in this genome):
Step 1: L-Serine + L-Homocysteine => L-Cystathionine. L-Serine + L-Homocysteine <=> L-Cystathionine + H2O (R01290, EC 4.2.1.22). Catalysed by cystathionine beta-synthase: cysB (HEP73_03686).
Step 2: L-Cystathionine <=> L-Cysteine. L-Cystathionine + H2O <=> L-Cysteine + Ammonia + 2-Oxobutanoate (R01001, EC 4.4.1.1). Catalysed by cystathionine gamma-lyase: HEP73_03685.

Serine biosynthesis, glycerate-3P => serine (module M00020, partly present):
Step 1: 3-Phospho-D-glycerate <=> 3-Phosphonooxypyruvate. 3-Phospho-D-glycerate + NAD+ <=> 3-Phosphonooxypyruvate + NADH + H+ (R01513, EC 1.1.1.95). Catalysed by D-3-phosphoglycerate dehydrogenase / 2-oxoglutarate reductase: serA (HEP73_02422).
Step 2: 3-Phosphonooxypyruvate <=> O-Phospho-L-serine. O-Phospho-L-serine + 2-Oxoglutarate <=> 3-Phosphonooxypyruvate + L-Glutamate (R04173, EC 2.6.1.52). Catalysed by phosphoserine aminotransferase: HEP73_02005.
Step 3: O-Phospho-L-serine => L-Serine. Reaction R00582. No gene is listed for this step.

Further reactions:
- Glycine <=> L-Serine. 5,10-Methylenetetrahydrofolate + Glycine + H2O <=> Tetrahydrofolate + L-Serine (R00945, EC 2.1.2.1). Catalysed by glycine hydroxymethyltransferase: glyA (HEP73_03582).
- L-Serine => Pyruvate. L-Serine <=> Pyruvate + Ammonia (R00220, EC 4.3.1.17, 4.3.1.19). Catalysed by L-serine dehydratase: sdaA (HEP73_01312); threonine dehydratase: HEP73_00439, HEP73_00901.
- L-Threonine <=> Glycine. L-Threonine <=> Glycine + Acetaldehyde (R00751, EC 4.1.2.48). Catalysed by threonine aldolase: HEP73_03977.
- Glycine <=> L-2-Amino-3-oxobutanoic acid. Acetyl-CoA + Glycine <=> CoA + L-2-Amino-3-oxobutanoic acid (R00371, EC 2.3.1.29). Catalysed by glycine C-acetyltransferase: HEP73_03326.
- Aminoacetone => Methylglyoxal. Aminoacetone + H2O + Oxygen <=> Methylglyoxal + Ammonia + Hydrogen peroxide (R02529, EC 1.4.3.4). Catalysed by monoamine oxidase: HEP73_00935.
- Glycine <=> L-Allothreonine. L-Allothreonine <=> Glycine + Acetaldehyde (R06171, EC 4.1.2.48). Catalysed by threonine aldolase: HEP73_03977.
- L-Threonine => 2-Oxobutanoate. L-Threonine <=> 2-Oxobutanoate + Ammonia (R00996, EC 4.3.1.19). Catalysed by threonine dehydratase: HEP73_00439, HEP73_00901.
- L-Threonine => L-2-Amino-3-oxobutanoic acid. L-Threonine + NAD+ <=> L-2-Amino-3-oxobutanoic acid + NADH + H+ (R01465, EC 1.1.1.103). Catalysed by threonine 3-dehydrogenase: HEP73_03320.
- L-Serine <=> D-Serine (R00589, EC 5.1.1.10). Catalysed by amino-acid racemase: ygeA (HEP73_02458).
- L-Serine => L-Cysteine. L-Serine + Hydrogen sulfide <=> L-Cysteine + H2O (R00891, EC 4.2.1.22). Catalysed by cystathionine beta-synthase: cysB.
- L-Serine => Phosphatidylserine. CDP-diacylglycerol + L-Serine <=> CMP + Phosphatidylserine (R01800, EC 2.7.8.8). Catalysed by CDP-diacylglycerol---serine O-phosphatidyltransferase: HEP73_02092, HEP73_03644.
- L-Serine => L-Tryptophan. L-Serine + Indoleglycerol phosphate <=> L-Tryptophan + D-Glyceraldehyde 3-phosphate + H2O (R02722, EC 4.2.1.20). Catalysed by tryptophan synthase alpha chain: HEP73_02802; tryptophan synthase beta chain: trpB (HEP73_02803).
- D-Glycerate <=> Hydroxypyruvate. D-Glycerate + NAD+ <=> Hydroxypyruvate + NADH + H+ (R01388, EC 1.1.1.81). Catalysed by glyoxylate/hydroxypyruvate/2-ketogluconate reductase: HEP73_02814.
- D-Glycerate <=> Hydroxypyruvate. D-Glycerate + NADP+ <=> Hydroxypyruvate + NADPH + H+ (R01392, EC 1.1.1.79, 1.1.1.81). Catalysed by glyoxylate/hydroxypyruvate/2-ketogluconate reductase: HEP73_02814.
- D-Glycerate => 2-Phospho-D-glycerate. D-Glycerate + ATP <=> 2-Phospho-D-glycerate + ADP (R08572, EC 2.7.1.165). Catalysed by glycerate 2-kinase: HEP73_00121.
- 2-Phospho-D-glycerate <=> 3-Phospho-D-glycerate (R01518, EC 5.4.2.11). Catalysed by 2,3-bisphosphoglycerate-dependent phosphoglycerate mutase: gpmA (HEP73_01455).

Modules complete in this genome:
- Cysteine biosynthesis, homocysteine + serine => cysteine (M00338)
- Threonine biosynthesis, aspartate => homoserine => threonine (M00018)
- Glycine cleavage system (M00621)
